# Fatty acid metabolism - Desulfovibrio legallii GTC18478
KEGG pathway dlg01212
Organism: Desulfovibrio legallii GTC18478
Derived from the reference map by orthology, which does not show that the pathway is active here.
Only part of this genome's gene assignments is listed here.
Class: Pathway map

## Reactions
- Acetyl-[acyl-carrier protein] + Malonyl-[acyl-carrier protein] => Acetoacetyl-[acp]. Acetyl-[acyl-carrier protein] + Malonyl-[acyl-carrier protein] <=> Acetoacetyl-[acp] + CO2 + Acyl-carrier protein (R04355, EC 2.3.1.179). Catalysed by 3-oxoacyl-[acyl-carrier-protein] synthase II: fabF (GTC18478_01680).
- Butyryl-[acp] + Malonyl-[acyl-carrier protein] => 3-Oxohexanoyl-[acp]. Butyryl-[acp] + Malonyl-[acyl-carrier protein] <=> 3-Oxohexanoyl-[acp] + CO2 + Acyl-carrier protein (R04952, EC 2.3.1.179). Catalysed by 3-oxoacyl-[acyl-carrier-protein] synthase II: fabF.
- Hexanoyl-[acp] + Malonyl-[acyl-carrier protein] => 3-Oxooctanoyl-[acp]. Hexanoyl-[acp] + Malonyl-[acyl-carrier protein] <=> 3-Oxooctanoyl-[acp] + CO2 + Acyl-carrier protein (R04957, EC 2.3.1.179). Catalysed by 3-oxoacyl-[acyl-carrier-protein] synthase II: fabF.
- Octanoyl-[acp] + Malonyl-[acyl-carrier protein] => 3-Oxodecanoyl-[acp]. Octanoyl-[acp] + Malonyl-[acyl-carrier protein] <=> 3-Oxodecanoyl-[acp] + CO2 + Acyl-carrier protein (R04960, EC 2.3.1.179). Catalysed by 3-oxoacyl-[acyl-carrier-protein] synthase II: fabF.
- Decanoyl-[acp] + Malonyl-[acyl-carrier protein] => 3-Oxododecanoyl-[acp]. Decanoyl-[acp] + Malonyl-[acyl-carrier protein] <=> 3-Oxododecanoyl-[acp] + CO2 + Acyl-carrier protein (R04963, EC 2.3.1.179). Catalysed by 3-oxoacyl-[acyl-carrier-protein] synthase II: fabF.
- Dodecanoyl-[acyl-carrier protein] + Malonyl-[acyl-carrier protein] => 3-Oxotetradecanoyl-[acp]. Dodecanoyl-[acyl-carrier protein] + Malonyl-[acyl-carrier protein] <=> 3-Oxotetradecanoyl-[acp] + CO2 + Acyl-carrier protein (R04726, EC 2.3.1.179). Catalysed by 3-oxoacyl-[acyl-carrier-protein] synthase II: fabF.
- Tetradecanoyl-[acp] + Malonyl-[acyl-carrier protein] => 3-Oxohexadecanoyl-[acp]. Tetradecanoyl-[acp] + Malonyl-[acyl-carrier protein] <=> 3-Oxohexadecanoyl-[acp] + CO2 + Acyl-carrier protein (R04968, EC 2.3.1.179). Catalysed by 3-oxoacyl-[acyl-carrier-protein] synthase II: fabF.
- Hexadecanoyl-[acp] => 3-Oxostearoyl-[acp]. Hexadecanoyl-[acp] + Malonyl-[acyl-carrier protein] <=> 3-Oxostearoyl-[acp] + Acyl-carrier protein + CO2 (R07762, EC 2.3.1.179). Catalysed by 3-oxoacyl-[acyl-carrier-protein] synthase II: fabF.
